One subsystem of The Consensus Genome-Scale Metabolic Model of Yeast (hongzhonglu/digital_cell_course), a genome-scale metabolic model of Saccharomyces cerevisiae S288C: 15 reactions and 13 genes.

reaction | equation | compartment | EC | gene rule | PMID
aldehyde dehydrogenase (indole-3-acetaldehyde, NAD) | H2O + indol-3-ylacetaldehyde + NAD → 2 H+ + indole-3-acetate + NADH | mitochondrion | 1.2.1.5 | ALD4 | -
aldehyde dehydrogenase (indole-3-acetaldehyde, NADP) | H2O + indol-3-ylacetaldehyde + NADP(+) → 2 H+ + indole-3-acetate + NADPH | mitochondrion | 1.2.1.5 | ALD5 or ALD4 | 9675847
indole-3-pyruvate decarboxylase | H+ + indole-3-pyruvate → CO2 + indol-3-ylacetaldehyde | cytoplasm | 4.1.1.-, 4.1.1.1, 4.1.1.43, 4.1.1.74 | PDC6 or PDC1 or PDC5 | 12902239
aldehyde dehydrogenase (indole-3-acetaldehyde, NADP) | H2O + indol-3-ylacetaldehyde + NADP(+) → 2 H+ + indole-3-acetate + NADPH | cytoplasm | 1.2.1.4 | ALD6 | -
L-tryptophan:oxygen 2,3-oxidoreductase (decyclizing) | L-tryptophan + oxygen → N-formyl-L-kynurenine | cytoplasm | 1.13.11.52 | BNA2 | 12062417
N-formyl-L-kynurenine amidohydrolase | H2O + N-formyl-L-kynurenine → formate + H+ + L-kynurenine | cytoplasm | 3.5.1.9 | BNA7 | 18205391
kynurenine 3-monooxygenase | H+ + L-kynurenine + NADPH + oxygen → 3-hydroxy-L-kynurenine + H2O + NADP(+) | cytoplasm | 1.14.13.9 | BNA4 | 12062417
3-hydroxy-L-kynurenine hydrolase | 3-hydroxy-L-kynurenine + H2O → 3-hydroxyanthranilate + H+ + L-alanine | cytoplasm | 3.7.1.3 | BNA5 | -
3-hydroxyanthranilate 3,4-dioxygenase | 3-hydroxyanthranilate + oxygen → 2-amino-3-carboxymuconate-6-semialdehyde | cytoplasm | 1.13.11.6 | BNA1 | 9539135
spontaneous 2-amino-3-carboxymuconate-6-semialdehyde to quinolinate | 2-amino-3-carboxymuconate-6-semialdehyde → H+ + H2O + quinolinate | cytoplasm | - | - | 18205391
kynurenine aminotransferase | L-kynurenine + pyruvate ⇌ H2O + L-alanine + kynurenic acid | cytoplasm | 2.6.1.7 | BNA3 | 18205391
spontaneous kynurenic acid to quinaldic acid | 2 H+ + NADPH + kynurenic acid → H2O + NADP(+) + quinaldic acid | cytoplasm | - | - | 18205391
3-hydroxykynurenine aminotransferase (2-oxoglutarate) | 2-oxoglutarate + 3-hydroxy-L-kynurenine → H2O + L-glutamate + xanthurenate | cytoplasm | 2.6.1.7 | BNA3 | -
kynurenine aminotransferase (2-oxoglutarate) | 2-oxoglutarate + L-kynurenine → L-glutamate + 4-(2-aminophenyl)-2,4-dioxobutanoate | cytoplasm | 2.6.1.7 | BNA3 | -
phytoceramidase | cerotic acid + phytosphingosine → ceramide-2 (C26) + H2O | endoplasmic reticulum | 1.14.14.- | DIT2 | -

Subsystem: Tryptophan metabolism